Pathway: Pentose and glucuronate interconversions - Burkholderia thailandensis MSMB121
KEGG pathway btd00040
Organism: Burkholderia thailandensis MSMB121 (Prokaryotes > Bacteria > Betaproteobacteria > Burkholderia)
Projected from a reference pathway through KEGG orthologs, so not all of it need apply to this organism.
Class: Metabolism > Carbohydrate metabolism

Reactions:
- UDP-glucose <=> UDP-glucuronate. UDP-glucose + H2O + 2 NAD+ <=> UDP-glucuronate + 2 NADH + 2 H+ (R00286, EC 1.1.1.22). Catalysed by UDPglucose 6-dehydrogenase: BTI_1114, BTI_5160.
- Xylitol <=> D-Xylulose. Xylitol + NAD+ <=> D-Xylulose + NADH + H+ (R01896, EC 1.1.1.9). Catalysed by D-xylulose reductase: BTI_3735.
- D-Xylulose <=> D-Xylulose 5-phosphate. ATP + D-Xylulose <=> ADP + D-Xylulose 5-phosphate (R01639, EC 2.7.1.17). Catalysed by xylulokinase: xylB (BTI_2982), BTI_3003, xylB (BTI_3738), BTI_4973.
- D-Glucose 1-phosphate => UDP-glucose. UTP + D-Glucose 1-phosphate <=> Diphosphate + UDP-glucose (R00289, EC 2.7.7.9). Catalysed by UTP--glucose-1-phosphate uridylyltransferase: galU (BTI_2375), galU (BTI_3725), galU (BTI_4193), galU (BTI_834).
- D-Altronate => 2-Dehydro-3-deoxy-D-gluconate. D-Altronate <=> 2-Dehydro-3-deoxy-D-gluconate + H2O (R01540, EC 4.2.1.7). Catalysed by altronate dehydratase large subunit: BTI_5608.
- D-Xylose => D-Xylonolactone. D-Xylose + NAD+ <=> D-Xylonolactone + NADH + H+ (R01429, EC 1.1.1.175). Catalysed by D-xylose 1-dehydrogenase: BTI_643.
- 2,5-Dioxopentanoate => 2-Oxoglutarate. 2,5-Dioxopentanoate + NADP+ + H2O <=> 2-Oxoglutarate + NADPH + H+ (R00264, EC 1.2.1.26). Catalysed by 2,5-dioxopentanoate dehydrogenase: BTI_3534, BTI_4402, BTI_4718, BTI_5589.
- D-Xylose <=> D-Xylulose (R01432, EC 5.3.1.5). Catalysed by xylose isomerase: xylA (BTI_1869).
- 4-Deoxy-L-threo-hex-4-enopyranuronate <=> 5-Dehydro-4-deoxy-D-glucuronate (R13196, EC 4.2.99.25). Catalysed by unsaturated pyranuronate lyase: BTI_5187.
- D-Ribulose 5-phosphate <=> D-Xylulose 5-phosphate (R01529, EC 5.1.3.1). Catalysed by ribulose-phosphate 3-epimerase: rpe (BTI_552).
- D-Ribulose <=> D-Ribulose 5-phosphate. ATP + D-Ribulose <=> ADP + D-Ribulose 5-phosphate (R01526, EC 2.7.1.16). Catalysed by ribulokinase: BTI_2072.
- D-Ribulose 1-phosphate <=> Glycerone phosphate + Glycolaldehyde (R12696, EC 4.1.2.17). Catalysed by L-fuculose-phosphate aldolase: BTI_2878.
- L-Ribulose <=> L-Ribulose 5-phosphate. ATP + L-Ribulose <=> ADP + L-Ribulose 5-phosphate (R02439, EC 2.7.1.16). Catalysed by ribulokinase: BTI_2072.
- D-Arabitol <=> D-Xylulose. D-Arabitol + NAD+ <=> D-Xylulose + NADH + H+ (R05604, EC 1.1.1.11). Catalysed by D-arabinitol 4-dehydrogenase: BTI_2981.
